One carbon pool by folate in an organism or community that the file does not name
Subsystem of IGbbb08_BG11_FBA_withMedia (igorshribeiro/dissertacao-ufma), a genome-scale metabolic model of an organism or community that the file does not name. It holds 7 reactions and 7 genes.
The model file names no subsystems; reactions are grouped by the subsystem or pathway that their identifiers have in BiGG, VMH, KEGG or MetaCyc, so a group may be only a fragment of its pathway.

1. 5-methyltetrahydrofolate:NADP+ oxidoreductase, EC 1.5.1.20
   NADP + 5-Methyltetrahydrofolate ⇌ NADPH + H+ + 5-10-Methylenetetrahydrofolate  (cytosol)
   Genes: gene_3180

2. 5,10-methylenetetrahydrofolate:NADP+ oxidoreductase, EC 1.5.1.5
   NADP + 5-10-Methylenetetrahydrofolate ⇌ NADPH + 5-10-Methenyltetrahydrofolate  (cytosol)
   Genes: gene_1026 and gene_442

3. 5,10-Methenyltetrahydrofolate 5-hydrolase(decyclizing), EC 3.5.4.9
   H2O + 5-10-Methenyltetrahydrofolate ⇌ H+ + 10-Formyltetrahydrofolate  (cytosol)
   Genes: gene_1026 and gene_442

4. rxn03005, EC 2.1.2.2
   2 H+ + Tetrahydrofolate + N-Formyl-GAR ⇌ H2O + 5-10-Methenyltetrahydrofolate + GAR  (cytosol)
   Genes: gene_1378 and gene_3051

5. S-Aminomethyldihydrolipoylprotein:(6S)-tetrahydrofolate aminomethyltransferase (ammonia-forming), EC 2.1.2.10
   H2O + 5-10-Methenyltetrahydrofolate ⇌ H+ + 5-Formyltetrahydrofolate  (cytosol)
   Genes: gene_3384

6. 5-Formyltetrahydrofolate cyclo-ligase (ADP-forming), EC 6.3.3.2
   ATP + 5-Formyltetrahydrofolate → ADP + Phosphate + 5-10-Methenyltetrahydrofolate  (cytosol)
   Genes: gene_2728

7. 5,6,7,8-Tetrahydrofolate:NAD+ oxidoreductase, EC 1.5.1.3
   Folate + 2 NADH + 2 H+ → 2 NAD + Tetrahydrofolate  (cytosol)